A KEGG organism pathway
Organism: Bifidobacterium animalis subsp. lactis BB-12 (Prokaryotes > Bacteria > Actinomycetota > Bifidobacterium)
The steps and any description are KEGG's general ones. This genome's genes are matched to them by orthology.

[Reactions]
- Propanoyl-CoA => (S)-Methylmalonyl-CoA. ATP + Propanoyl-CoA + HCO3- <=> ADP + Orthophosphate + (S)-Methylmalonyl-CoA (R01859, EC 6.4.1.3). Catalysed by propionyl-CoA carboxylase beta subunit: BIF_01198; acetyl-CoA/propionyl-CoA/long-chain acyl-CoA carboxylase, biotin carboxylase, biotin carboxyl carrier protein: BIF_01199.
- (Z)-But-2-ene-1,2,3-tricarboxylate <=> (2S,3R)-3-Hydroxybutane-1,2,3-tricarboxylate. (2S,3R)-3-Hydroxybutane-1,2,3-tricarboxylate <=> (Z)-But-2-ene-1,2,3-tricarboxylate + H2O (R04425, EC 4.2.1.99). Catalysed by aconitate hydratase A / 2-methylisocitrate dehydratase: acnA (BIF_00057).
- Propanoyl phosphate <=> Propanoyl-CoA. Propanoyl-CoA + Orthophosphate <=> Propanoyl phosphate + CoA (R00921, EC 2.3.1.8). Catalysed by phosphate acetyltransferase: pta (BIF_00008).
- 2-Oxobutanoate <=> Propanoyl-CoA. 2-Oxobutanoate + CoA <=> Propanoyl-CoA + Formate (R06987, EC 2.3.1.54). Catalysed by formate C-acetyltransferase: pflB (BIF_00155).
- Enzyme N6-(dihydrolipoyl)lysine => Enzyme N6-(lipoyl)lysine. Enzyme N6-(dihydrolipoyl)lysine + NAD+ <=> Enzyme N6-(lipoyl)lysine + NADH + H+ (R07618, EC 1.8.1.4). Catalysed by dihydrolipoyl dehydrogenase: BIF_01803.
- Propanoate <=> Propanoyl phosphate. ATP + Propanoate <=> ADP + Propanoyl phosphate (R01353, EC 2.7.2.1). Catalysed by acetate kinase: BIF_00693.
- Acetyl-CoA => Malonyl-CoA. ATP + Acetyl-CoA + HCO3- <=> ADP + Orthophosphate + Malonyl-CoA (R00742, EC 6.4.1.2). Catalysed by acetyl-CoA/propionyl-CoA/long-chain acyl-CoA carboxylase, biotin carboxylase, biotin carboxyl carrier protein: BIF_01199.
- Succinate <=> Succinyl-CoA. ATP + Succinate + CoA <=> ADP + Orthophosphate + Succinyl-CoA (R00405, EC 6.2.1.5). Catalysed by succinyl-CoA synthetase alpha subunit: sucD (BIF_01073); succinyl-CoA synthetase beta subunit: sucC (BIF_01074).
- 2-Hydroxybutanoic acid <=> 2-Oxobutanoate. 2-Hydroxybutanoic acid + NAD+ <=> 2-Oxobutanoate + NADH + H+ (R01000, EC 1.1.1.27). Catalysed by L-lactate dehydrogenase: BIF_00382, BIF_00419.

The pathway described above: Propanoate metabolism - Bifidobacterium animalis subsp. lactis BB-12
KEGG pathway bbb00640
Class: Metabolism > Carbohydrate metabolism
